Pathway: RNA degradation - Streptomyces sp. MOE7
KEGG pathway stro03018
Organism: Streptomyces sp. MOE7 (Prokaryotes > Bacteria > Actinomycetota > Streptomyces)
Projected from a reference pathway through KEGG orthologs, so not all of it need apply to this organism.
Class: Genetic Information Processing > Folding, sorting and degradation

Genes:
- STRMOE7_13790: ribonuclease E/G [K08300; EC 3.1.26.12]
- STRMOE7_16095: phosphopyruvate hydratase [K01689; EC 4.2.1.11]
- STRMOE7_27940: polyribonucleotide nucleotidyltransferase [K00962; EC 2.7.7.8]
- STRMOE7_28340: recombinase RecQ [K03654; EC 5.6.2.4]
- STRMOE7_35570: transcription termination factor Rho [K03628]
- STRMOE7_26245: transcription termination factor Rho [K03628]
- STRMOE7_27980: RNase J family beta-CASP ribonuclease [K12574; EC 3.1.-.-]
- STRMOE7_05815: molecular chaperone DnaK [K04043]
- STRMOE7_18880: molecular chaperone DnaK [K04043]
- STRMOE7_29065: molecular chaperone DnaK [K04043]
- STRMOE7_23115: molecular chaperone GroEL [K04077; EC 5.6.1.7]
- STRMOE7_17365: chaperonin GroL [K04077; EC 5.6.1.7]
- STRMOE7_22710: RNA degradosome polyphosphate kinase [K00937; EC 2.7.4.1]
- STRMOE7_04330: polyphosphate kinase 2 [K22468; EC 2.7.4.34]
- STRMOE7_19950: CCA tRNA nucleotidyltransferase [K00970; EC 2.7.7.19]
